1247414.3 (emmamglass/PATHGENN): Vitamin B6 metabolism
Organism: Neisseria gonorrhoeae NG-k51.05
9 reactions and 7 genes.
The model file names no subsystems; reactions are grouped by the subsystem or pathway that their identifiers have in BiGG, VMH, KEGG or MetaCyc, so a group may be only a fragment of its pathway.
Gene identifiers with a prefix, such as ngk:NGK_2488, appear to be sequence matches in KEGG and can belong to other species.

1. NAD-dependent threonine 4-phosphate dehydrogenase, EC 1.1.1.262
   4-(Phosphonooxy)-threonine + NAD <-> 2-Amino-3-oxo-4-phosphonooxybutyrate + NADH + H+  (cytosol)
   Genes: ngk:NGK_2488

2. rxn05116
   H+ + 2-Amino-3-oxo-4-phosphonooxybutyrate -> 3-Amino-2-oxopropyl phosphate + CO2  (cytosol)
   Genes: ngk:NGK_2488

3. pyridoxine 5'-phosphate synthase, EC 2.6.99.2
   1-deoxy-D-xylulose5-phosphate + 3-Amino-2-oxopropyl phosphate -> Pyridoxine phosphate + 2 H2O + Phosphate + H+  (cytosol)
   Genes: ctt:CtCNB1_0984 or nme:NMB0448

4. 1.4.3.5 (Plastidal)
   O2 + Pyridoxine phosphate -> Pyridoxal phosphate + H2O2  (cytosol)
   Genes: ngo:NGO0658 or mpli:E1742_13285

5. O-Phospho-4-hydroxy-L-threonine phospho-lyase (adding water), EC 4.2.3.1
   H2O + 4-(Phosphonooxy)-threonine -> 4-Hydroxy-L-threonine + Phosphate  (cytosol)
   Genes: ngo:NGO0689

6. 1.4.3.5 (Plastidal)
   Pyridoxamine phosphate + H2O + O2 -> NH3 + Pyridoxal phosphate + H2O2  (cytosol)
   Genes: ngo:NGO0658 or mpli:E1742_13285

7. Pyridoxine:oxygen oxidoreductase (deaminating), EC 1.1.3.12, 1.4.3.5
   Pyridoxol + O2 -> Pyridoxal + H2O2  (cytosol)
   Genes: ngo:NGO0658 or mpli:E1742_13285

8. Pyridoxamine:oxygen oxidoreductase (deaminating), EC 1.4.3.5
   PM + H2O + O2 -> NH3 + H2O2 + Pyridoxal  (cytosol)
   Genes: ngo:NGO0658 or mpli:E1742_13285

9. O-Phospho-4-hydroxy-L-threonine:2-oxoglutarate aminotransferase, EC 2.6.1.52
   4-(Phosphonooxy)-threonine + 2-Oxoglutarate <-> 2-Oxo-3-hydroxy-4-phosphobutanoate + L-Glutamate  (cytosol)
   Genes: ngk:NGK_1500